One subsystem of Eubacterium_eligens (ChildrenGutMicrobialGEMs), a genome-scale metabolic model of Lachnospira eligens: 10 reactions.

- 2-Oxoglutarate + L-Tyrosine <-> L-Glutamate + p-hydroxyphenylpyruvate in the cyrosol. L-Tyrosine:2-oxoglutarate aminotransferase (EC 2.6.1.1), no gene assigned.
- S-Adenosyl-L-methionine + 2-Octaprenyl-6-methoxy-1,4-benzoquinone -> H+ + S-Adenosyl-homocysteine + 2-Octaprenyl-3-methyl-6-methoxy-1,4-benzoquinone in the cyrosol. rxn03397 (EC 2.1.1.-), encoded by unknown gene.
- NADPH + O2 + 2-Octaprenyl-3-methyl-6-methoxy-1,4-benzoquinone -> H2O + NADP + 2-Octaprenyl-3-methyl-5-hydroxy-6-methoxy-1,4-benzoquinone in the cyrosol. 2-Octaprenyl-3-methyl-6-methoxy-1,4-benzoquinone ,NADPH2:oxygen (EC 1.14.13.-), encoded by unknown gene.
- S-Adenosyl-L-methionine + 2-Octaprenyl-3-methyl-5-hydroxy-6-methoxy-1,4-benzoquinone -> S-Adenosyl-homocysteine + Ubiquinone-8 in the cyrosol. 3-demethylubiquinone-9 3-o-methyltransferase (EC 2.1.1.64), encoded by unknown gene.
- Chorismate -> Isochorismate in the cyrosol. Chorismate hydroxymutase (EC 5.4.4.2), encoded by unknown gene.
- SHCHC -> H2O + Succinylbenzoate in the cyrosol. O-succinylbenzoate-CoA synthase (EC 4.2.1.-), encoded by unknown gene.
- H+ + ATP + CoA + Succinylbenzoate -> PPi + AMP + Succinylbenzoyl-CoA in the cyrosol. O-Succinylbenzoate:CoA ligase (AMP-forming) (EC 6.2.1.26), encoded by unknown gene.
- S-Adenosyl-L-methionine + 2-Octaprenyl-6-hydroxyphenol -> H+ + S-Adenosyl-homocysteine + 2-Octaprenyl-6-methoxyphenol in the cyrosol. 2-octaprenyl-6-hydroxyphenol methylase (EC 2.1.1.222), encoded by unknown gene.
- 4-Hydroxybenzoate + Farnesylfarnesylgeraniol -> PPi + 3-Octaprenyl-4-hydroxybenzoate in the cyrosol. Hydroxybenzoate octaprenyltransferase (EC 2.5.1.-), encoded by unknown gene.
- H+ + 3-Octaprenyl-4-hydroxybenzoate -> CO2 + 2-Octaprenylphenol in the cyrosol. Octaprenyl-hydroxybenzoate decarboxylase (EC 4.1.1.-), encoded by unknown gene.

Subsystem: Ubiquinone and other terpenoid-quinone biosynthesis